One subsystem of I49 (AGStecher/OMM12-Resource), a genome-scale metabolic model of Limosilactobacillus reuteri: 7 reactions and 3 genes.

1. UDPglucose 4-epimerase, EC 5.1.3.2
   UDP-glucose <=> UDP-galactose  (cytosol)
   Genes: QQR15265_1
   MetaNetX MNXR105057

2. UTP:alpha-D-galactose-1-phosphate uridylyltransferase, EC 2.7.7.64, 2.7.7.10
   UTP + D-Galactose 1-phosphate <=> PPi + UDP-galactose  (cytosol)
   Genes: QQR13999_1
   KEGG R00502; MetaNetX MNXR100014

3. UDP-N-acetyl-D-glucosamine 4-epimerase, EC 5.1.3.2
   UDP-N-acetylglucosamine <=> UDP-N-acetyl-D-galactosamine  (cytosol)
   Genes: QQR15265_1
   KEGG R00418; MetaNetX MNXR105027

4. ATP:D-galactose 1-phosphotransferase, EC 2.7.1.6
   ATP + Galactose => H+ + ADP + D-Galactose 1-phosphate  (cytosol)
   Genes: QQR13998_1
   KEGG R01092; MetaNetX MNXR99985

5. dTDPglucose 4-epimerase, EC 5.1.3.2
   dTDPglucose <=> dTDP-galactose  (cytosol)
   Genes: QQR15265_1
   KEGG R02984; MetaNetX MNXR107867

6. ATP:D-galactose 1-phosphotransferase, EC 2.7.1.6
   ATP + beta D-Galactose => H+ + ADP + D-Galactose 1-phosphate  (cytosol)
   Genes: QQR13998_1

7. ATP:D-galactose 1-phosphotransferase, EC 2.7.1.6
   ATP + alpha-D-Galactose => H+ + ADP + D-Galactose 1-phosphate  (cytosol)
   Genes: QQR13998_1

Subsystem: D-galactose detoxification